SRR9274695.asm1 (Gibbons-Lab/2021_microbiome_course_data): Arginine and proline metabolism
Organism: an organism or community that the file does not name
30 reactions and 20 genes.
The model file names no subsystems; reactions are grouped by the subsystem or pathway that their identifiers have in BiGG, VMH, KEGG or MetaCyc, so a group may be only a fragment of its pathway.

- 4-Aminobutanoate + 2-Oxoglutarate => L-Glutamate + Succinic semialdehyde in the cytosol. 4-aminobutyrate transaminase (EC 2.6.1.19), encoded by k141_337_123 or k141_45_67. Rhea 23352, 23353; KEGG R01648; MetaNetX MNXR95186.
- Acetyl-CoA + L-Glutamate => N-Acetyl-L-glutamate + Coenzyme A + H+ in the cytosol. N-acetylglutamate synthase (EC 2.3.1.1), encoded by k141_337_85. Rhea 24292, 24293; KEGG R00259; MetaNetX MNXR95259.
- N-Acetyl-L-glutamate + ATP => N-Acetyl-L-glutamyl 5-phosphate + ADP in the cytosol. Acetylglutamate kinase (EC 2.7.2.8), encoded by k141_176_16. Rhea 14629, 14630; KEGG R02649; MetaNetX MNXR95256.
- N-Acetyl-L-glutamate 5-semialdehyde + Nicotinamide adenine dinucleotide phosphate + Phosphate <=> N-Acetyl-L-glutamyl 5-phosphate + H+ + Nicotinamide adenine dinucleotide phosphate - reduced in the cytosol. N-acetyl-g-glutamyl-phosphate reductase (EC 1.2.1.38), encoded by k141_45_65. Rhea 21588, 21589; KEGG R03443; MetaNetX MNXR95530.
- N2-Acetyl-L-ornithine + 2-Oxoglutarate <=> N-Acetyl-L-glutamate 5-semialdehyde + L-Glutamate in the cytosol. Acetylornithine transaminase (EC 2.6.1.11), encoded by k141_45_67. Rhea 18049, 18050; KEGG R02283; MetaNetX MNXR95388.
- N-Acetyl-L-glutamate 5-semialdehyde + H2O => Acetate + L-Glutamate 5-semialdehyde in the cytosol. N-acetylornithine deacetylase, encoded by k141_176_105. Rhea 30503, 30504; MetaNetX MNXR101860.
- L-Glutamate 5-semialdehyde => 1-Pyrroline-5-carboxylate + H2O + H+ in the cytosol. L-glutamate 5-semialdehyde dehydratase (spontaneous), spontaneous (no gene). Rhea 28234, 28235; KEGG R03314; MetaNetX MNXR99897.
- 1-Pyrroline-5-carboxylate + 2 H+ + Nicotinamide adenine dinucleotide phosphate - reduced => Nicotinamide adenine dinucleotide phosphate + L-Proline in the cytosol. Pyrroline-5-carboxylate reductase (EC 1.5.1.2), encoded by k141_276_96. Rhea 14109, 14110; KEGG R01251; MetaNetX MNXR102302.
- 1-Pyrroline-5-carboxylate + 2 H+ + Nicotinamide adenine dinucleotide - reduced => Nicotinamide adenine dinucleotide + L-Proline in the cytosol. Pyrroline-5-carboxylate reductase(nadh) (EC 1.5.1.2, 1.5.99.8), encoded by k141_276_96. Rhea 14105, 14106; KEGG R01248; MetaNetX MNXR102303.
- 2-Oxoglutarate + Ornithine <=> L-Glutamate 5-semialdehyde + L-Glutamate in the cytosol. Ornithine transaminase (EC 2.6.1.13), encoded by k141_45_67. Rhea 25160, 25161; KEGG R00667; MetaNetX MNXR102220.
- ATP + L-Glutamate => ADP + L-Glutamate 5-phosphate in the cytosol. Glutamate 5-kinase (EC 2.7.2.11), encoded by k141_22_38 or k141_22_39. Rhea 14877, 14878; KEGG R00239; MetaNetX MNXR100277.
- L-Glutamate 5-phosphate + H+ + Nicotinamide adenine dinucleotide phosphate - reduced => L-Glutamate 5-semialdehyde + Nicotinamide adenine dinucleotide phosphate + Phosphate in the cytosol. Glutamate-5-semialdehyde dehydrogenase (EC 1.2.1.41), encoded by k141_22_38. Rhea 19541, 19542; KEGG R03313; MetaNetX MNXR99896.
- L-Glutamate 5-phosphate + H+ + Nicotinamide adenine dinucleotide - reduced => L-Glutamate 5-semialdehyde + Nicotinamide adenine dinucleotide + Phosphate in the cytosol. Glutamate 5 semialdehyde dehydrogenase (EC 1.2.1.41), encoded by k141_22_38. MetaNetX MNXR99898.
- N2-Acetyl-L-ornithine + H2O => Acetate + Ornithine in the cytosol. Acetylornithine deacetylase (EC 3.5.1.14, 3.5.1.16), encoded by k141_176_105. Rhea 15941, 15942; KEGG R00669; MetaNetX MNXR95377.
- Carbamoyl phosphate + Ornithine <=> L-Citrulline + H+ + Phosphate in the cytosol. Ornithine carbamoyltransferase (EC 2.1.3.3), encoded by k141_22_37. Rhea 19513, 19514; KEGG R01398; MetaNetX MNXR102137.
- L-Aspartate + ATP + L-Citrulline => AMP + N(omega)-(L-Arginino)succinate + H+ + Diphosphate in the cytosol. Argininosuccinate synthase (EC 6.3.4.5), encoded by k141_22_53 or k141_45_64. Rhea 10932, 10933; KEGG R01954; MetaNetX MNXR138060.
- N(omega)-(L-Arginino)succinate <=> L-Arginine + Fumarate in the cytosol. Argininosuccinate lyase (EC 4.3.2.1), encoded by k141_22_53. Rhea 24020, 24021; KEGG R01086; MetaNetX MNXR138059.
- L-Arginine + H+ => Agmatine + CO2 in the cytosol. Arginine decarboxylase (EC 4.1.1.19), encoded by k141_176_15. Rhea 17641, 17642; KEGG R00566; MetaNetX MNXR95940.
- L-Arginine + Pyruvate <=> 2-Oxoarginine + L-Alanine in the cytosol. L Arginine pyruvate transaminase (EC 2.6.1.84), encoded by k141_175_15. Rhea 13833, 13834; KEGG R08197; MetaNetX MNXR96038.
- H2O + L-Prolinylglycine => Glycine + L-Proline in the cytosol. Aminopeptidase (pro-gly), encoded by k141_108_24 or k141_195_34. Rhea 28799, 28800; MetaNetX MNXR95829.
- L-Arginine + H+ => Agmatine + CO2 in the periplasm. Arginine decarboxylase (EC 4.1.1.19), encoded by k141_176_15. Rhea 17641, 17642; KEGG R00566; MetaNetX MNXR95940.
- 2 ATP + L-Glutamine + H2O + Bicarbonate => 2 ADP + Carbamoyl phosphate + L-Glutamate + 2 H+ + Phosphate in the cytosol. Carbamoyl-phosphate synthase (glutamine-hydrolysing) (EC 6.3.5.5), encoded by k141_111_12 or k141_111_13 or (k141_111_12 and k141_111_13) or (k141_111_13 and k141_301_18). Rhea 18633, 18634; KEGG R00575; MetaNetX MNXR96485.
- L 1 Pyrroline 3 hydroxy 5 carboxylate + 2 H+ + Nicotinamide adenine dinucleotide phosphate - reduced <=> Trans 4 Hydroxy L proline + Nicotinamide adenine dinucleotide phosphate in the cytosol. L hydroxyproline reductase  NADP (EC 1.5.1.12, 1.5.1.2), no gene assigned. KEGG R03293; MetaNetX MNXR100699.
- 5-Methylthio-D-ribose + ATP => 5-Methylthio-5-deoxy-D-ribose 1-phosphate + ADP + H+ in the cytosol. 5-methylthioribose kinase (EC 2.7.1.100), no gene assigned. Rhea 22312, 22313; KEGG R04143; MetaNetX MNXR101760.
- 5-Methylthio-5-deoxy-D-ribose 1-phosphate <=> 5-Methylthio-5-deoxy-D-ribulose 1-phosphate in the cytosol. 5-methylthioribose-1-phosphate isomerase (EC 5.3.1.23), no gene assigned. Rhea 19989, 19990; KEGG R04420; MetaNetX MNXR101759.
- 5-Methylthio-5-deoxy-D-ribulose 1-phosphate => 2,3-diketo-5-methylthio-1-phosphopentane + H2O in the cytosol. 5-Methylthio-5-deoxy-D-ribulose 1-phosphate dehydratase (EC 4.2.1.109), no gene assigned. Rhea 15549, 15550; KEGG R07392; MetaNetX MNXR125830.
- L 1 Pyrroline 3 hydroxy 5 carboxylate + 2 H2O + Nicotinamide adenine dinucleotide => L erythro 4 Hydroxyglutamate + H+ + Nicotinamide adenine dinucleotide - reduced in the cytosol. L-1-pyrroline-3-hydroxy-5-carboxylate dehydrogenase (EC 1.2.1.88, 1.5.1.12), no gene assigned. Rhea 31155, 31156; KEGG R04444; MetaNetX MNXR102616.
- 2-Oxoglutarate + L erythro 4 Hydroxyglutamate => 4 Hydroxy 2 oxoglutarate + L-Glutamate in the cytosol. L erythro 4 Hydroxyglutamate2 oxoglutarate aminotransferase (EC 2.6.1.23), encoded by k141_175_15 or k141_337_82. MetaNetX MNXR97908.
- L 1 Pyrroline 3 hydroxy 5 carboxylate + Nicotinamide adenine dinucleotide - reduced + 2 H+ => Trans 4 Hydroxy L proline + Nicotinamide adenine dinucleotide in the cytosol. PY5CCR, encoded by k141_276_96.
- L 1 Pyrroline 3 hydroxy 5 carboxylate + Nicotinamide adenine dinucleotide phosphate - reduced + 2 H+ => Trans 4 Hydroxy L proline + Nicotinamide adenine dinucleotide phosphate in the cytosol. PY5CCR2, encoded by k141_276_96.

Genes: k141_337_123, k141_45_67, k141_176_16, k141_337_85, k141_176_105, k141_45_65, k141_108_24, k141_195_34, k141_176_15, k141_22_53, k141_45_64, k141_175_15, k141_111_12, k141_111_13, k141_301_18, k141_337_82, k141_22_38, k141_22_39, k141_22_37, k141_276_96